EMBL GEMs Holdemania massiliensis AP2: Purine and Pyrimidine Biosynthesis
Organism: Holdemania massiliensis AP2
19 reactions and 22 genes.
The model file names no subsystems; reactions are grouped by the subsystem or pathway that their identifiers have in BiGG, VMH, KEGG or MetaCyc, so a group may be only a fragment of its pathway.

1. Adenylosuccinate synthase, EC 6.3.4.4
   L-Aspartate + GTP + IMP → N6-(1,2-Dicarboxyethyl)-AMP + GDP + 2 H+ + Phosphate  (cytosol)
   Genes: WP_020223472.1

2. Adenylsuccinate lyase, EC 4.3.2.2
   N6-(1,2-Dicarboxyethyl)-AMP ⇌ AMP + Fumarate  (cytosol)
   Genes: WP_020223455.1

3. Adenylosuccinate lyase, EC 4.3.2.2
   (S)-2-[5-Amino-1-(5-phospho-D-ribosyl)imidazole-4-carboxamido]succinate ⇌ 5-Amino-1-(5-Phospho-D-ribosyl)imidazole-4-carboxamide + Fumarate  (cytosol)
   Genes: WP_020223455.1

4. Phosphoribosylaminoimidazolecarboxamide formyltransferase, EC 2.1.2.3
   10-Formyltetrahydrofolate + 5-Amino-1-(5-Phospho-D-ribosyl)imidazole-4-carboxamide ⇌ 5-Formamido-1-(5-phospho-D-ribosyl)imidazole-4-carboxamide + 5,6,7,8-Tetrahydrofolate  (cytosol)
   Genes: WP_020226072.1

5. IMP cyclohydrolase, EC 3.5.4.10
   H2O + IMP ⇌ 5-Formamido-1-(5-phospho-D-ribosyl)imidazole-4-carboxamide  (cytosol)
   Genes: WP_020226072.1

6. Phosphoribosylglycinamide formyltransferase, EC 2.1.2.2
   10-Formyltetrahydrofolate + N1-(5-Phospho-D-ribosyl)glycinamide ⇌ N2-Formyl-N1-(5-phospho-D-ribosyl)glycinamide + H+ + 5,6,7,8-Tetrahydrofolate  (cytosol)
   Genes: WP_020223334.1

7. Phosphoribosylformylglycinamidine synthase, EC 6.3.5.3
   ATP + N2-Formyl-N1-(5-phospho-D-ribosyl)glycinamide + L-Glutamine + H2O → ADP + 2-(Formamido)-N1-(5-phospho-D-ribosyl)acetamidine + L-Glutamate + H+ + Phosphate  (cytosol)
   Genes: WP_040451308.1

8. Aspartate carbamoyltransferase, EC 2.1.3.2
   L-Aspartate + Carbamoyl phosphate → N-Carbamoyl-L-aspartate + H+ + Phosphate  (cytosol)
   Genes: WP_020223898.1

9. Dihydroorotase, EC 3.5.2.3
   (S)-Dihydroorotate + H2O ⇌ N-Carbamoyl-L-aspartate + H+  (cytosol)
   Genes: WP_020223753.1 or WP_020223897.1 or WP_020224080.1

10. CTP synthase (glutamine), EC 6.3.4.2
   ATP + L-Glutamine + H2O + UTP → ADP + CTP + L-Glutamate + 2 H+ + Phosphate  (cytosol)
   Genes: WP_020224782.1

11. Dihydoorotic acid dehydrogenase  irreversible, EC 1.3.99.11
   (S)-Dihydroorotate + O2 → Hydrogen peroxide + Orotate  (cytosol)
   Genes: WP_020223893.1 and WP_020223894.1

12. Orotate phosphoribosyltransferase, EC 2.4.2.10
   Orotidine 5'-phosphate + Diphosphate ⇌ Orotate + 5-Phospho-alpha-D-ribose 1-diphosphate  (cytosol)
   Genes: pyrE [WP_020223891_1]

13. Glutamine phosphoribosyldiphosphate amidotransferase, EC 2.4.2.14
   L-Glutamine + H2O + 5-Phospho-alpha-D-ribose 1-diphosphate → L-Glutamate + Diphosphate + 5-Phospho-beta-D-ribosylamine  (cytosol)
   Genes: WP_020223454.1

14. Phosphoribosylglycinamide synthase, EC 6.3.4.13
   ATP + Glycine + 5-Phospho-beta-D-ribosylamine ⇌ ADP + N1-(5-Phospho-D-ribosyl)glycinamide + H+ + Phosphate  (cytosol)
   Genes: WP_020223335.1

15. IMP dehydrogenase, EC 1.1.1.205
   H2O + IMP + NAD+ → H+ + NADH + Xanthosine 5'-phosphate  (cytosol)
   Genes: ACGHUN_RS09495 [WP_020223544_1]

16. GMP synthase, EC 6.3.5.2
   ATP + L-Glutamine + H2O + Xanthosine 5'-phosphate → AMP + L-Glutamate + GMP + 2 H+ + Diphosphate  (cytosol)
   Genes: WP_020223543.1 or WP_020224404.1

17. Guanylate kinase  GMPdATP, EC 2.7.4.8
   DATP + GMP ⇌ DADP + GDP  (cytosol)
   Genes: WP_020225321.1

18. Orotidine-5'-phosphate decarboxylase, EC 4.1.1.23
   H+ + Orotidine 5'-phosphate → CO2 + UMP  (cytosol)
   Genes: pyrF [WP_020223892_1]

19. Phosphoribosylaminoimidazolesuccinocarboxamide synthase, EC 6.3.2.6
   5-amino-1-(5-phospho-D-ribosyl)imidazole-4-carboxylate + L-Aspartate + ATP → (S)-2-[5-Amino-1-(5-phospho-D-ribosyl)imidazole-4-carboxamido]succinate + ADP + H+ + Phosphate  (cytosol)
   Genes: purC [WP_020223453_1] or ACGHUN_RS18430 [WP_020225797_1]

Genes: WP_020223455.1, WP_020223472.1, WP_020226072.1, WP_020223898.1, WP_020224782.1, WP_020223893.1, WP_020223894.1, WP_020223753.1, WP_020223897.1, WP_020224080.1, WP_020223334.1, WP_020225321.1, WP_020223454.1, WP_020223543.1, WP_020224404.1, ACGHUN_RS09495, pyrF, pyrE, WP_020223335.1, purC, ACGHUN_RS18430, WP_040451308.1